Exchange and demand reactions in an organism or community that the file does not name
Subsystem of CP053697 (sDiegoMart/coralme), a genome-scale metabolic model of an organism or community that the file does not name. It holds 243 reactions.

Boundary reactions, extracellular space, both ways: D-Glucose; H2O; H+; Phosphate; Ammonium; Fe3+; Potassium; Magnesium; Mn2+; Co2+; Zinc; CO2; Cu2+; O2; Fe2+; Sulfate; Sodium; Cadmium; Nickel; Nitrogen.
Boundary reactions, extracellular space, closed by default: 2-Phosphoglycolate; 3,4-Dihydroxybenzoate; 3 Hydroxyphenylacetic acid; 3-Methylbutanoic acid; 3-Oxoadipate; 4-Hydroxy-benzyl alcohol; 4-Hydroxybenzoate; Chloride; L-Arabinose; 4-Aminobutanoate; Acetoacetate; Acetaldehyde; N-Acetyl-D-glucosamine; Acetate; Choline; Cis-Aconitate; R Acetoin; Adenosine; Inosine; Adenine; Acetamide; 2-Oxoglutarate; L-Malate; D-Alanine; L-Glutamine; Allantoin; Cys-Gly; Maltose; Maltotriose; Ornithine; Beta-Alanine; Cellobiose; Methanol; Butanesulfonate; Butanesulfonate; Butyrate (n-C4:0); Benzoate; Calcium; 1,5-Diaminopentane; Choline sulfate; Citrate; Succinate; Formate; P-Cresol; L-Carnitine; Cu+; Cyanate; Deoxyadenosine; Decanoate (n-C10:0); Dodecanoate (n-C12:0); 2-Dehydro-3-deoxy-D-gluconate; D-Lactate; Dimethyl sulfide; Dimethyl sulfoxide; Deoxyribose; D-Serine; D-Galacturonate; Hexadecanoate (n-C16:0); Hexadecenoate (n-C16:1); Octadecanoate (n-C18:0); Octadecenoate (n-C18:1); Tetradecanoate (n-C14:0); Ethanolamine; Ethanesulfonate; Ethanol; H2; Fe(III)dicitrate; Ferric 2,3-dihydroxybenzoylserine; Enterochelin; Fe-enterobactin; D-Fructose; Fumarate; Sn-Glycero-3-phosphocholine; Sn-Glycero-3-phospho-1-inositol; Glycerophosphoserine; D-Galactose; D-Galactonate; D-Galactarate; D-Glucosamine; D-Glucarate; D-Glucuronate; Glycerol 3-phosphate; D-Glyceraldehyde; Glycine betaine; Glycerol 2-phosphate; Glycerol; Guanosine; Guanine; Hydrogen sulfide; Protoheme; Hexanesulfonate; L-Homoserine; Hypoxanthine; Hexanoate (n-C6:0); Taurine; Isocitrate; Indole; Myo-Inositol; Isethionic acid; Lactose; L-Cysteate; L-Lactate; Maltoheptaose; Maltohexaose; Maltopentaose; Maltotetraose; D-Mannose 1-phosphate; D-Mannose; Molybdate; Methanesulfonate; NMN; Nitrite; N Ribosylnicotinamide; Nitrate; Nitric oxide; Uridine; Oxaloacetate; Octanoate (n-C8:0); Orotate; Phenylacetic acid; Phthiocerol dimycocerosate A (Mtb); Propionate (n-C3:0); 1-Propanol; Phenylpropanoate; Phosphonate; L-Prolinylglycine; Putrescine; Pyruvate; Urate; Spermidine; Urea; D-Ribose; Salmochelin-S4-Fe-III; Salmochelin-S4; D-Sorbitol; Shikimate; Sulfite; Sulfoacetate; D-tartrate; Toluene; Trehalose; Thiosulfate; Tetradecenoate (n-C14:1); Vanillin; Vanillate; Xanthine; Xanthosine; D-Xylose; Deoxycytidine; Hg2+.
Boundary reactions, extracellular space, closed by default: Tungstate; Selenite; Selenate; (R)-Pantothenate; Cob(I)alamin; Thymidine; Nicotinate; 4-aminobenzoyl-glutamate.
Boundary reactions, extracellular space, leaves the system: L-Leucine; L-Alanine; Glycine; L-Serine; L-Threonine; L-Arginine; L-Lysine; L-Aspartate; L-Phenylalanine; L-Proline; Cytosine; L-Glutamate; Glycolate; L-Histidine; 4-Hydroxyphenylacetate; L-Isoleucine; L-Methionine; L-Tryptophan; L-Tyrosine; L-Valine; Uracil; L-Cysteine; Thiamin; 5'-Deoxyadenosine; 2-heptyl-3-hydroxy-4-quinolone; 4-Amino-4-deoxy-L-arabinose modified core oligosaccharide lipid A; Core oligosaccharide lipid A; 4-Amino-4-deoxy-L-arabinose modified core oligosaccharide lipid A (G. metallireducens, variant 1); Pseudomonas aeruginosa KDO2-lipidA; Phosphoethanolamine KDO(2)-lipid (A); Cold adapted KDO(2)-lipid (A); KDO(2)-lipid (A); Arsenate; Arsenite; Diphosphate; D-Malate; Deoxyinosine; Deoxyuridine; Cytidine; Deoxyguanosine; Oxalate; reduced pyocyanin; 5-methylphenazine-1-carboxylic acid betaine; reduced phenazine-1-carboxylic acid; Glyoxylate; D-Fructose 6-phosphate; D-Glucose 6-phosphate; D-Glucose 1-phosphate; 2-Oxobutanoate; L-Asparagine; Glycogen; D-Gluconate; DAMP; Malonate; D-Mannitol; Itaconate; N-Acetyl-L-glutamate; Salicylate; (R)-3-Hydroxybutanoate; trans-4-Hydroxy-L-proline; Citraconate; L-alanylglycine; gly-pro-L; gly-glu-L; Sucrose.